De Novo Triacylglycerol Biosynthesis TG(a-25:0/i-15:0/i-19:0) (SMP0103591, PW104631)

Organism: Mus musculus
Category: Metabolic

Description:
A triglyceride (TG, triacylglycerol, TAG, or triacylglyceride) is an ester derived from glycerol and three fatty acids. Triglycerides are the main constituents of body fat in humans and other animals, as well as vegetable fat. They are also present in the blood to enable the bidirectional transference of adipose fat and blood glucose from the liver, and are a major component of human skin oils (Wikipedia). De novo biosynthesis of triglycerides is also known as the phosphatidic acid pathway, and it is mainly associated with the liver and adipose tissue. All membrane-localized enzymes are coloured dark green in the image. First, dihydroxyacetone phosphate (or glycerone phosphate) from glycolysis is used by the cytosolic enzyme glycerol-3-phosphate dehydrogenase [NAD(+)] to synthesize sn-glycerol 3-phosphate. Second, the mitochondrial outer membrane enzyme glycerol-3-phosphate acyltransferase esterifies an acyl-group to the sn-1 position of sn-glycerol 3-phosphate to form 1-acyl-sn-glycerol 3-phosphate (lysophosphatidic acid or LPA). The next three steps are localized to the endoplasmic reticulum membrane. The enzyme 1-acyl-sn-glycerol-3-phosphate acyltransferase converts LPA into phosphatidic acid (1,2-diacyl-sn-glycerol 3-phosphate) by esterifying an acyl-group to the sn-2 position of the glycerol backbone. Next, magnesium-dependent phosphatidate phosphatase catalyzes the conversion of phosphatidic acid into diacylglycerol. Last, the enzyme diacylglycerol O-acyltransferase synthesizes triacylglycerol from diacylglycerol and a fatty acyl-CoA.

Proteins:
Diacylglycerol O-acyltransferase 1 (Dgat1, Q9Z2A7); Glycerol-3-phosphate acyltransferase 1, mitochondrial (Gpam, Q61586); Phosphatidate phosphatase LPIN1 (Lpin1, Q91ZP3); 1-acyl-sn-glycerol-3-phosphate acyltransferase beta (Agpat2, Q8K3K7); Glycerol-3-phosphate dehydrogenase [NAD(+)], cytoplasmic (Gpd1, P13707)

Metabolites:
Anteisopentacosanoyl-CoA; Coenzyme A; DG(a-25:0/i-15:0/0:0); Dihydroxyacetone phosphate; Glycerol 3-phosphate; Hydrogen Ion; Isononadecanoyl-CoA; Isopentadecanoyl-CoA; LPA(a-25:0/0:0); NAD; NADH; PA(a-25:0/i-15:0); Phosphate; TG(a-25:0/i-15:0/i-19:0); Water

Steps:
1. NADH + Dihydroxyacetone phosphate + Hydrogen Ion => NAD + Glycerol 3-phosphate; catalysed by Glycerol-3-phosphate dehydrogenase [NAD(+)], cytoplasmic (Gpd1)
2. Anteisopentacosanoyl-CoA + Glycerol 3-phosphate => Coenzyme A + LPA(a-25:0/0:0); catalysed by Glycerol-3-phosphate acyltransferase 1, mitochondrial (Gpam)
3. Transport: LPA(a-25:0/0:0) [Mitochondrial Outer Membrane] => LPA(a-25:0/0:0) [Endoplasmic Reticulum Membrane]
4. LPA(a-25:0/0:0) + Isopentadecanoyl-CoA => Coenzyme A + PA(a-25:0/i-15:0); catalysed by 1-acyl-sn-glycerol-3-phosphate acyltransferase beta (Agpat2)
5. Water + PA(a-25:0/i-15:0) => DG(a-25:0/i-15:0/0:0) + Phosphate; catalysed by Phosphatidate phosphatase LPIN1 (Lpin1)
6. Isononadecanoyl-CoA + DG(a-25:0/i-15:0/0:0) => Coenzyme A + TG(a-25:0/i-15:0/i-19:0); catalysed by Diacylglycerol O-acyltransferase 1 (Dgat1)

Linked pathways:
Glycolysis via Dihydroxyacetone phosphate